MGYG000315127.gff (ParkinsonLab/ChickenGIT_modeling): D-galactose degradation I (Leloir pathway)
Organism: an organism or community that the file does not name
8 reactions and 3 genes.

- UDP-glucose <=> UDP-galactose in the cytosol. UDPglucose 4-epimerase (EC 5.1.3.2), encoded by MGYG000315127_9_42775_43755.
- UDP-N-acetylglucosamine <=> UDP-N-acetyl-D-galactosamine in the cytosol. UDP-N-acetyl-D-glucosamine 4-epimerase (EC 5.1.3.2), encoded by MGYG000315127_9_42775_43755.
- Glucose-1-phosphate <=> D-glucose-6-phosphate in the cytosol. alpha-D-Glucose 1-phosphate 1,6-phosphomutase (EC 5.4.2.2, 2.7.5.1), encoded by MGYG000315127_3_9971_11347.
- Ribose 1-phosphate <=> ribose-5-phosphate in the cytosol. D-Ribose 1,5-phosphomutase (EC 5.4.2.7, 2.7.5.6), encoded by MGYG000315127_3_36548_37702 or MGYG000315127_3_9971_11347.
- dTDPglucose <=> dTDP-galactose in the cytosol. dTDPglucose 4-epimerase (EC 5.1.3.2), encoded by MGYG000315127_9_42775_43755.
- alpha-D-Hexose 1-phosphate <=> alpha-D-Hexose 6-phosphate in the cytosol. alpha-D-Hexose 1-phosphate 1,6-phosphomutase (EC 5.4.2.2, 2.7.5.1), encoded by MGYG000315127_3_9971_11347.
- Glucose-1-phosphate <=> beta-D-Glucose 6-phosphate in the cytosol. alpha-D-glucose 1,6-phosphomutase (EC 5.4.2.2, 2.7.5.1), encoded by MGYG000315127_3_9971_11347.
- Ribose 1-phosphate <=> alpha-D-Ribose 5-phosphate in the cytosol. D-Ribose 1,5-phosphomutase (EC 5.4.2.7, 2.7.5.6), encoded by MGYG000315127_3_36548_37702 or MGYG000315127_3_9971_11347.